Histidine metabolism in Staphylococcus aureus subsp aureus TCH60
Subsystem of AGORA2 Staphylococcus aureus subsp aureus TCH60, a genome-scale metabolic model of Staphylococcus aureus subsp aureus TCH60, version 2.01. It holds 17 reactions and 16 genes.

- ATP + 5-Phospho-alpha-D-ribose 1-diphosphate => Diphosphate + 1-(5-Phosphoribosyl)-ATP in the cytosol. ATP phosphoribosyltransferase (EC 2.4.2.17), encoded by 548473.6.493_2.peg.
- H2O + 1-(5-Phosphoribosyl)-ATP => H+ + Diphosphate + 1-(5-Phosphoribosyl)-AMP in the cytosol. phosphoribosyl-ATP pyrophosphatase (EC 3.6.1.31), encoded by 548473.6.501_5_4.peg.
- H2O + 1-(5-Phosphoribosyl)-AMP => 1-(5-Phosphoribosyl)-5-[(5-phosphoribosylamino)methylideneamino]imidazole-4-carboxamide in the cytosol. phosphoribosyl-AMP cyclohydrolase (EC 3.5.4.19), encoded by 548473.6.501_5_4.peg.
- 1-(5-Phosphoribosyl)-5-[(5-phosphoribosylamino)methylideneamino]imidazole-4-carboxamide <=> 5-[(5-phospho-1-deoxyribulos-1-ylamino)methylideneamino]-1-(5-phosphoribosyl)imidazole-4-carboxamide in the cytosol. 1-(5-phosphoribosyl)-5-[(5-phosphoribosylamino)methylideneamino)imidazole-4-carboxamide isomerase (EC 5.3.1.16), encoded by 548473.6.499_6.peg.
- L-glutamine + 5-[(5-phospho-1-deoxyribulos-1-ylamino)methylideneamino]-1-(5-phosphoribosyl)imidazole-4-carboxamide => 5-Amino-1-(5-Phospho-D-ribosyl)imidazole-4-carboxamide + D-erythro-1-(Imidazol-4-yl)glycerol 3-phosphate + L-glutamate + H+ in the cytosol. Imidazole-glycerol-3-phosphate synthase (EC 2.4.2.-), encoded by 548473.6.498_7.peg.
- D-erythro-1-(Imidazol-4-yl)glycerol 3-phosphate => H2O + 3-(Imidazol-4-yl)-2-oxopropyl phosphate in the cytosol. imidazoleglycerol-phosphate dehydratase (EC 4.2.1.19), encoded by 548473.6.497_8.peg.
- 2-Oxoglutarate + L-Histidinol phosphate <=> L-glutamate + 3-(Imidazol-4-yl)-2-oxopropyl phosphate in the cytosol. Histidinol-phosphate aminotransferase (EC 2.6.1.9), encoded by HMPREF0772_RS02660 and HMPREF0772_RS12955.
- H2O + L-Histidinol phosphate => L-Histidinol + phosphate in the cytosol. histidinol-phosphatase (EC 3.1.3.15), no gene assigned.
- H2O + L-Histidinol + 2 NAD+ => 3 H+ + L-histidine + 2 NADH in the cytosol. histidinol dehydrogenase (EC 1.1.1.23), encoded by 548473.6.495_15.peg.
- L-histidine => Ammonium + Urocanate in the cytosol. Histidase (EC 4.3.1.3), encoded by HMPREF0772_RS02425.
- H2O + Urocanate => 4-Imidazolone-5-propanoate in the cytosol. Urocanase (EC 4.2.1.49), encoded by HMPREF0772_RS04535.
- 4-Imidazolone-5-propanoate + H2O => N-Formimidoyl-L-glutamate + H+ in the cytosol. Imidazolonepropionase (EC 3.5.2.7), encoded by HMPREF0772_RS04540.
- N-Formimidoyl-L-glutamate + H2O + H+ => Formamide + L-glutamate in the cytosol. formimidoylglutamase (EC 3.5.3.8), encoded by HMPREF0772_RS04520.
- L-Histidinol + NAD+ <=> H+ + L-Histidinal + NADH in the cytosol. L-histidinol:NAD+ oxidoreductase, encoded by HMPREF0772_RS02655.
- H2O + L-Histidinal + NAD+ => 2 H+ + L-histidine + NADH in the cytosol. L-histidinal:NAD+ oxidoreductase, encoded by HMPREF0772_RS02655.
- H2O + imidazole-4-acetaldehyde + NAD+ => 2 H+ + imidazol-4-ylacetate + NADH in the cytosol. Imidazole Acetaldeyde Dehydrogenase (EC 1.2.1.3), encoded by HMPREF0772_RS05625 or HMPREF0772_RS06415.
- H2O + Indole-3-acetamide => indole-3-acetate + Ammonium in the cytosol. iad[c] amidohydrolase (EC 3.5.1.4), encoded by HMPREF0772_RS06140.